One subsystem of Path2Models BMID000000141769, a genome-scale metabolic model of Acetobacter pasteurianus IFO 3283-32: 15 reactions and 13 genes.
The model assigns no subsystems; reactions are grouped by the KEGG pathway of their KEGG reaction, so a group may be only a fragment of its pathway. Arrows are two-way because the pipeline did not curate directions.

- ATP + L-aspartate(1-) <-> 4-phosphonato-L-aspartic acid(2-) + ADP in the intracellular. ATP:L-aspartate 4-phosphotransferase (EC 2.7.2.4), encoded by APA32_11270.
- H(+) + 4-phosphonato-L-aspartic acid(2-) + NADPH <-> L-aspartate 4-semialdehyde + NADP(+) + phosphate in the intracellular. L-Aspartate-4-semialdehyde:NADP+ oxidoreductase (phosphorylating) (EC 1.2.1.11), encoded by APA32_00300.
- H(+) + NADH(2-) + L-aspartate 4-semialdehyde <-> L-homoserine zwitterion + NAD(+) in the intracellular. L-Homoserine:NAD+ oxidoreductase (EC 1.1.1.3), encoded by APA32_21340.
- H(+) + L-aspartate 4-semialdehyde + NADPH <-> L-homoserine zwitterion + NADP(+) in the intracellular. L-homoserine:NADP+ oxidoreductase (EC 1.1.1.3), encoded by APA32_21340.
- H(+) + NADPH + (S)-2,3-dihydrodipicolinate <-> (S)-2,3,4,5-tetrahydrodipicolinate(2-) + NADP(+) in the intracellular. 2,3,4,5-Tetrahydrodipicolinate:NADP+ oxidoreductase (EC 1.3.1.26), encoded by APA32_02920.
- H(+) + NADH(2-) + (S)-2,3-dihydrodipicolinate <-> (S)-2,3,4,5-tetrahydrodipicolinate(2-) + NAD(+) in the intracellular. 2,3,4,5-Tetrahydrodipicolinate:NAD+ oxidoreductase (EC 1.3.1.26), encoded by APA32_02920.
- H2O + (S)-2,3,4,5-tetrahydrodipicolinate(2-) + succinyl-CoA(5-) <-> CoA + L-2-succinylamino-6-oxoheptanedioate(3-) in the intracellular. Succinyl-CoA:2,3,4,5-tetrahydropyridine-2,6-dicarboxylate N-succinyltransferase (EC 2.3.1.117), encoded by APA32_06690.
- L-2-succinylamino-6-oxoheptanedioate(3-) + L-glutamate <-> N-(3-carboxylatopropionyl)-LL-2,6-diaminopimelate(2-) + 2-oxoglutarate in the intracellular. N-Succinyl-L-2,6-diaminoheptanedioate:2-oxoglutarate amino-transferase (EC 2.6.1.17), encoded by APA32_07300.
- succinate(2-) + (2S,6S)-2,6-diaminopimelic acid dizwitterion <-> N-(3-carboxylatopropionyl)-LL-2,6-diaminopimelate(2-) + H2O in the intracellular. N-Succinyl-LL-2,6-diaminoheptanedioate amidohydrolase (EC 3.5.1.18), encoded by APA32_06700.
- pyruvate + L-aspartate 4-semialdehyde <-> H(+) + H2O + (4S)-4-hydroxy-2,3,4,5-tetrahydro-(2S)-dipicolinate in the intracellular. L-aspartate-4-semialdehyde hydro-lyase [adding pyruvate and cyclizing; (2S,4S)-4-hydroxy-2,3,4,5-tetrahydrodipicolinate-forming] (EC 4.3.3.-, 4.3.3.7), encoded by APA32_11860.
- H(+) + UDP-N-acetylmuramoyl-L-alanyl-D-glutamyl-6-carboxy-L-lysyl-D-alanyl-D-alanine + ADP + phosphate <-> UDP-N-acetylmuramoyl-L-alanyl-D-gamma-glutamyl-meso-2,6-diaminoheptanedioate(4-) + ATP + D-alanyl-D-alanine in the intracellular. UDP-N-acetylmuramoyl-L-alanyl-D-glutamyl-meso-2,6-diaminoheptanedioate:D-alanyl-D-alanine ligase(ADP-forming) (EC 6.3.2.10, 6.3.2.15), encoded by APA32_18950.
- H(+) + UDP-N-acetylmuramoyl-L-alanyl-D-gamma-glutamyl-meso-2,6-diaminoheptanedioate(4-) + ADP + phosphate <-> ATP + meso-2,6-diaminopimelic acid dizwitterion + UDP-N-acetylmuramoyl-L-alanyl-D-glutamate(4-) in the intracellular. UDP-N-acetylmuramoyl-L-alanyl-D-glutamate:(L)-meso-2,6-diaminoheptanedioate gamma-ligase (ADP-forming) (EC 6.3.2.13), encoded by APA32_18940.
- (2S,6S)-2,6-diaminopimelic acid dizwitterion <-> meso-2,6-diaminopimelic acid dizwitterion in the intracellular. LL-2,6-Diaminoheptanedioate 2-epimerase (EC 5.1.1.7), encoded by APA32_24660.
- H(+) + meso-2,6-diaminopimelic acid dizwitterion <-> CO(2) + L-lysinium(1+) in the intracellular. meso-2,6-diaminoheptanedioate carboxy-lyase (L-lysine-forming) (EC 4.1.1.20), encoded by APA32_08630.
- H2O + but-1-ene-1,2,4-tricarboxylate <-> (2R)-homocitrate in the intracellular. 2-Hydroxybutane-1,2,4-tricarboxylate hydro-lyase (EC 4.2.1.114, 4.2.1.36, 4.2.1.79), encoded by APA32_25120.

Genes: APA32_11270, APA32_00300, APA32_21340, APA32_18950, APA32_11860, APA32_02920, APA32_06690, APA32_07300, APA32_06700, APA32_24660, APA32_08630, APA32_18940, APA32_25120

Subsystem: Lysine biosynthesis